Sulfur metabolism - Burkholderia pseudomallei MSHR146
KEGG pathway bpsu00920
Organism: Burkholderia pseudomallei MSHR146 (Prokaryotes > Bacteria > Betaproteobacteria > Burkholderia)
Genes are placed on KEGG's reference pathway by orthology. The organism may not use every step.
Class: Metabolism > Energy metabolism

Assimilatory sulfate reduction, sulfate => H2S (module M00176, complete in this genome)
Step 1: Sulfate <=> Adenylyl sulfate. ATP + Sulfate <=> Diphosphate + Adenylyl sulfate (R00529, EC 2.7.7.4). Catalysed by sulfate adenylyltransferase subunit 1: cysN (BBN_2610); sulfate adenylyltransferase subunit 2: cysD (BBN_1242), cysD (BBN_2611).
Step 2: Adenylyl sulfate => 3'-Phosphoadenylyl sulfate. ATP + Adenylyl sulfate <=> ADP + 3'-Phosphoadenylyl sulfate (R00509, EC 2.7.1.25). Catalysed by adenylylsulfate kinase: cysC (BBN_1090), BBN_1669, cysC (BBN_1226), cysC (BBN_5393).
Step 3: 3'-Phosphoadenylyl sulfate => Sulfite. Thioredoxin + 3'-Phosphoadenylyl sulfate <=> Thioredoxin disulfide + Sulfite + Adenosine 3',5'-bisphosphate (R02021, EC 1.8.4.8). Catalysed by phosphoadenosine phosphosulfate reductase: BBN_2612.
Step 4: Sulfite <=> Hydrogen sulfide. Hydrogen sulfide + 3 NADP+ + 3 H2O <=> Sulfite + 3 NADPH + 3 H+ (R00858, EC 1.8.1.2). Catalysed by sulfite reductase (NADPH) flavoprotein alpha-component: BBN_4909, BBN_4671; sulfite reductase (NADPH) hemoprotein beta-component: BBN_2614, BBN_2253.

Dimethylsulfoniopropionate (DMSP) degradation, demethylation pathway, DMSP => methanethiol (module M00990, partly present)
Step 1: S,S-Dimethyl-beta-propiothetin => 3-(Methylthio)propanoate. Reaction R10333. No gene is listed for this step.
Step 2: 3-(Methylthio)propanoate => 3-(Methylthio)propanoyl-CoA. ATP + 3-(Methylthio)propanoate + CoA <=> AMP + Diphosphate + 3-(Methylthio)propanoyl-CoA (R10820, EC 6.2.1.44). Catalysed by 3-(methylthio)propionyl---CoA ligase: BBN_1416, BBN_4133.
Step 3: 3-(Methylthio)propanoyl-CoA => 3-(Methylthio)acryloyl-CoA. 3-(Methylthio)propanoyl-CoA + Acceptor <=> 3-(Methylthio)acryloyl-CoA + Reduced acceptor (R11130, EC 1.3.99.41). Catalysed by 3-(methylsulfanyl)propanoyl-CoA dehydrogenase: BBN_933, BBN_2902.
Step 4: 3-(Methylthio)acryloyl-CoA => Methanethiol + Acetaldehyde. Reaction R10936. No gene is listed for this step.

Further reactions
  L-Serine => O-Acetyl-L-serine. L-Serine + Acetyl-CoA <=> O-Acetyl-L-serine + CoA (R00586, EC 2.3.1.30). Catalysed by serine O-acetyltransferase: cysE (BBN_1210), BBN_5894, BBN_4785.
  O-Succinyl-L-homoserine + Hydrogen sulfide => Succinate + L-Homocysteine. O-Succinyl-L-homoserine + Hydrogen sulfide <=> L-Homocysteine + Succinate (R01288, EC 2.5.1.-). Catalysed by O-succinylhomoserine sulfhydrylase: metZ (BBN_5144).
  Hydrogen sulfide => Polysulfide. n Hydrogen sulfide + n Quinone <=> Polysulfide + n Hydroquinone (R10152, EC 1.8.5.4). Catalysed by sulfide:quinone oxidoreductase: BBN_1555.
  Sulfite => Sulfate. Sulfite + Quinone + H2O <=> Sulfate + Hydroquinone (R11487, EC 1.8.5.6). Catalysed by sulfite dehydrogenase (quinone) subunit SoeA: BBN_5795; sulfite dehydrogenase (quinone) subunit SoeB: BBN_5796; sulfite dehydrogenase (quinone) subunit SoeC: BBN_5798.
  Thiosulfate => Sulfite. Thiosulfate + Cyanide ion <=> Sulfite + Thiocyanate (R01931, EC 2.8.1.1). Catalysed by thiosulfate/3-mercaptopyruvate sulfurtransferase: BBN_5225.
  L-Homoserine => O-Succinyl-L-homoserine. Succinyl-CoA + L-Homoserine <=> CoA + O-Succinyl-L-homoserine (R01777, EC 2.3.1.46). Catalysed by homoserine O-acetyltransferase/O-succinyltransferase: metX (BBN_3357).
  Taurine => Sulfite. Taurine + 2-Oxoglutarate + Oxygen <=> Sulfite + Aminoacetaldehyde + Succinate + CO2 (R05320, EC 1.14.11.17). Catalysed by taurine dioxygenase: tauD (BBN_5021).
  Alkanesulfonate => Sulfite. Alkanesulfonate + Reduced FMN + Oxygen <=> Aldehyde + FMN + Sulfite + H2O (R07210, EC 1.14.14.5). Catalysed by FMN reductase: BBN_4872; alkanesulfonate monooxygenase: ssuD (BBN_1850).
  Dimethyl sulfone => Methanesulfonic acid. Dimethyl sulfone + 2 Reduced FMN + 2 Oxygen <=> Methanesulfonic acid + Formaldehyde + 2 FMN + 2 H2O (R10203, EC 1.14.14.35). Catalysed by dimethylsulfone monooxygenase: sfnG (BBN_4025).
  Methanesulfonic acid => Sulfite. Methanesulfonic acid + Reduced FMN + Oxygen <=> FMN + Sulfite + H2O + Formaldehyde (R10206, EC 1.14.14.34, 1.14.14.5). Catalysed by FMN reductase: BBN_4872; alkanesulfonate monooxygenase: ssuD.

Other genes on the map
  BBN_3180: sulfate ABC transporter, sulfate-binding family protein [K02048]
  BBN_1829: sulfate ABC transporter, sulfate-binding family protein [K23163]
  cysT (BBN_1828): sulfate ABC transporter, permease protein CysT [K02046]
  cysW (BBN_1827): sulfate ABC transporter, permease protein CysW [K02047]
  cysA (BBN_1826): sulfate ABC transporter, ATP-binding family protein [K02045; EC 7.3.2.3]
  tauA (BBN_5020): taurine ABC transporter, periplasmic binding protein [K15551]
  BBN_5018: binding--dependent transport system inner membrane component family protein [K15552]
  BBN_5019: ABC transporter family protein [K10831; EC 7.6.2.7]
  BBN_2324: ABC transporter, substrate-binding , aliphatic sulfonates family protein [K15553]
  BBN_4387: ABC transporter, substrate-binding , aliphatic sulfonates family protein [K15553]
  BBN_3489: bacterial extracellular solute-binding s, 3 family protein [K15553]
  BBN_1814: NMT1-like family protein [K15553]
  BBN_1849: binding--dependent transport system inner membrane component family protein [K15554]
  BBN_1811: binding--dependent transport system inner membrane component family protein [K15554]
  BBN_3487: binding--dependent transport system inner membrane component family protein [K15554]
  BBN_1848: ABC transporter family protein [K15555; EC 7.6.2.14]
  BBN_1812: ABC transporter family protein [K15555; EC 7.6.2.14]
  BBN_3488: ABC transporter family protein [K15555; EC 7.6.2.14]

Modules complete in this genome
  Assimilatory sulfate reduction, sulfate => H2S (M00176)
